# Cardiolipin Biosynthesis CL(18:4(6Z,9Z,12Z,15Z)/16:0/18:1(9Z)/20:3(11Z,14Z,17Z)) (SMP0659643)

Organism: Rattus norvegicus
Category: Metabolite Pathway / Metabolic
Propagated by homology from SMP0219110

## Description
Cardiolipin (CL) is an important component of the inner mitochondrial membrane where it constitutes about 20% of the total lipid composition. It is essential for the optimal function of numerous enzymes that are involved in mitochondrial energy metabolism (Wikipedia). Cardiolipin biosynthesis occurs mainly in the mitochondria, but there also exists an alternative synthesis route for CDP-diacylglycerol that takes place in the endoplasmic reticulum. This second route may supplement this pathway. All membrane-localized enzymes are coloured dark green in the image. First, dihydroxyacetone phosphate (or glycerone phosphate) from glycolysis is used by the cytosolic enzyme glycerol-3-phosphate dehydrogenase [NAD(+)] to synthesize sn-glycerol 3-phosphate. Second, the mitochondrial outer membrane enzyme glycerol-3-phosphate acyltransferase esterifies an acyl-group to the sn-1 position of sn-glycerol 3-phosphate to form 1-acyl-sn-glycerol 3-phosphate (lysophosphatidic acid or LPA). Third, the enzyme 1-acyl-sn-glycerol-3-phosphate acyltransferase converts LPA into phosphatidic acid (PA or 1,2-diacyl-sn-glycerol 3-phosphate) by esterifying an acyl-group to the sn-2 position of the glycerol backbone. PA is then transferred to the inner mitochondrial membrane to continue cardiolipin synthesis. Fourth, magnesium-dependent phosphatidate cytidylyltransferase catalyzes the conversion of PA into CDP-diacylglycerol. Fifth, CDP-diacylglycerol--glycerol-3-phosphate 3-phosphatidyltransferase synthesizes phosphatidylglycerophosphate (PGP). Sixth, phosphatidylglycerophosphatase and protein-tyrosine phosphatase dephosphorylates PGP to form phosphatidylglycerol (PG). Last, cardiolipin synthase catalyzes the synthesis of cardiolipin by transferring a phosphatidyl group from a second CDP-diacylglycerol to PG. It requires a divalent metal cation cofactor.

## References
PMID 15057822, PMID 22673903, PMID 15489334, PMID 15632090